Lactobacillus plantarum strain Nizo1840 (Tjmoutinho/Lactobacillus): Pentose phosphate pathway
Organism: Lactiplantibacillus plantarum
12 reactions and 18 genes.
The model file names no subsystems; reactions are grouped by the subsystem or pathway that their identifiers have in BiGG, VMH, KEGG or MetaCyc, so a group may be only a fragment of its pathway.

reaction | equation | compartment | EC | gene rule | PMID
rxn00772_c: ATP:D-ribose 5-phosphotransferase | ATP + D-Ribose ⇌ ADP + H+ + ribose-5-phosphate | cytosol | 2.7.1.15 | 1590_._230_._peg_._2929 or 1590_._230_._peg_._3161 | -
rxn00770_c: ATP:D-ribose-5-phosphate diphosphotransferase | ATP + ribose-5-phosphate ⇌ AMP + H+ + PRPP | cytosol | 2.7.6.1 | 1590_._230_._peg_._1470 or 1590_._230_._peg_._637 | -
rxn01200_c: Sedoheptulose-7-phosphate:D-glyceraldehyde-3-phosphate glycolaldehyde transferase | Glyceraldehyde3-phosphate + Sedoheptulose7-phosphate ⇌ ribose-5-phosphate + D-Xylulose5-phosphate | cytosol | 2.2.1.1 | 1590_._230_._peg_._2090 or 1590_._230_._peg_._909 | -
rxn00778_c: D-Ribose 1,5-phosphomutase | Ribose 1-phosphate ⇌ ribose-5-phosphate | cytosol | 5.4.2.2, 5.4.2.7 | 1590_._230_._peg_._1418 or 1590_._230_._peg_._3112 | -
rxn01116_c: D-Ribulose-5-phosphate 3-epimerase | D-Ribulose5-phosphate ⇌ D-Xylulose5-phosphate | cytosol | 5.1.3.1 | 1590_._230_._peg_._1078 or 1590_._230_._peg_._2176 | -
rxn01187_c: D-Xylulose 5-phosphate D-glyceraldehyde-3-phosphate-lyase (adding phosphate; acetyl-phosphate-forming) | Phosphate + D-Xylulose5-phosphate → H2O + Glyceraldehyde3-phosphate + Acetylphosphate | cytosol | 4.1.2.22, 4.1.2.9 | 1590_._230_._peg_._2398 or 1590_._230_._peg_._724 | -
rxn01123_c: ATP:2-dehydro-3-deoxy-D-gluconate 6-phosphotransferase | ATP + 2-keto-3-deoxygluconate ⇌ ADP + H+ + 2-Keto-3-deoxy-6-phosphogluconate | cytosol | 2.7.1.178, 2.7.1.45 | 1590_._230_._peg_._1484 | -
rxn01987_c: Deoxyribokinase | ADP + H+ + deoxyribose-5-phosphate ⇌ ATP + Thyminose | cytosol | 2.7.1.15 | 1590_._230_._peg_._2929 or 1590_._230_._peg_._3161 | -
rxn01275_c: ATP:D-Gluconate 6-phosphotransferase | ATP + GLCN ⇌ ADP + H+ + 6-Phospho-D-gluconate | cytosol | 2.7.1.12 | 1590_._230_._peg_._1789 or 1590_._230_._peg_._1789 | -
rxn01115_c: 6-Phospho-D-gluconate:NADP+ 2-oxidoreductase (decarboxylating) | NADP + 6-Phospho-D-gluconate → NADPH + CO2 + D-Ribulose5-phosphate | cytosol | 1.1.1.351, 1.1.1.44 | 1590_._230_._peg_._1004 or 1590_._230_._peg_._1788 | -
rxn01975_c: beta-D-Glucose-6-phosphate:NADP+ 1-oxoreductase | NADP + beta-D-Glucose 6-phosphate ⇌ NADPH + H+ + 6-phospho-D-glucono-1-5-lactone | cytosol | 1.1.1.49 | 1590_._230_._peg_._1539 | -
rxn01476_c: 6-Phospho-D-glucono-1,5-lactone lactonohydrolase | H2O + 6-phospho-D-glucono-1-5-lactone → H+ + 6-Phospho-D-gluconate | cytosol | 3.1.1.31 | 1590_._230_._peg_._591 | -

Genes: 1590_._230_._peg_._2929, 1590_._230_._peg_._3161, 1590_._230_._peg_._1484, 1590_._230_._peg_._1078, 1590_._230_._peg_._2176, 1590_._230_._peg_._591, 1590_._230_._peg_._1470, 1590_._230_._peg_._637, 1590_._230_._peg_._1004, 1590_._230_._peg_._1788, 1590_._230_._peg_._2398, 1590_._230_._peg_._724, 1590_._230_._peg_._2090, 1590_._230_._peg_._909, 1590_._230_._peg_._1789, 1590_._230_._peg_._1539, 1590_._230_._peg_._1418, 1590_._230_._peg_._3112